Cardiolipin Biosynthesis CL(15:0/15:0/16:1(9Z)/16:1(9Z)) (SMP0097691, PW098714)

Organism: Drosophila melanogaster
Category: Metabolite Pathway / Metabolic

Description:
Cardiolipin (CL) is an important component of the inner mitochondrial membrane where it constitutes about 20% of the total lipid composition. It is essential for the optimal function of numerous enzymes that are involved in mitochondrial energy metabolism (Wikipedia). Cardiolipin biosynthesis occurs mainly in the mitochondria, but there also exists an alternative synthesis route for CDP-diacylglycerol that takes place in the endoplasmic reticulum. This second route may supplement this pathway. All membrane-localized enzymes are coloured dark green in the image. First, dihydroxyacetone phosphate (or glycerone phosphate) from glycolysis is used by the cytosolic enzyme glycerol-3-phosphate dehydrogenase [NAD(+)] to synthesize sn-glycerol 3-phosphate. Second, the mitochondrial outer membrane enzyme glycerol-3-phosphate acyltransferase esterifies an acyl-group to the sn-1 position of sn-glycerol 3-phosphate to form 1-acyl-sn-glycerol 3-phosphate (lysophosphatidic acid or LPA). Third, the enzyme 1-acyl-sn-glycerol-3-phosphate acyltransferase converts LPA into phosphatidic acid (PA or 1,2-diacyl-sn-glycerol 3-phosphate) by esterifying an acyl-group to the sn-2 position of the glycerol backbone. PA is then transferred to the inner mitochondrial membrane to continue cardiolipin synthesis. Fourth, magnesium-dependent phosphatidate cytidylyltransferase catalyzes the conversion of PA into CDP-diacylglycerol. Fifth, CDP-diacylglycerol--glycerol-3-phosphate 3-phosphatidyltransferase synthesizes phosphatidylglycerophosphate (PGP). Sixth, phosphatidylglycerophosphatase and protein-tyrosine phosphatase dephosphorylates PGP to form phosphatidylglycerol (PG). Last, cardiolipin synthase catalyzes the synthesis of cardiolipin by transferring a phosphatidyl group from a second CDP-diacylglycerol to PG. It requires a divalent metal cation cofactor.

Reactions:
1. NADH + Dihydroxyacetone phosphate + Hydrogen Ion => NAD + Glycerol 3-phosphate; enzyme: Glycerol-3-phosphate dehydrogenase [NAD(+)], cytoplasmic (Gpdh)
2. Pentadecanoyl-CoA + Glycerol 3-phosphate => Coenzyme A + LPA(15:0/0:0); enzyme: BcDNA.GH07066 (mino)
3. Pentadecanoyl-CoA + LPA(15:0/0:0) => Coenzyme A + PA(15:0/15:0); enzyme: 1-acyl-sn-glycerol-3-phosphate acyltransferase (Agpat1)
4. Transport: PA(15:0/15:0) [Mitochondrial Outer Membrane] => PA(15:0/15:0) [Mitochondrial Inner Membrane]
5. Cytidine triphosphate + PA(15:0/15:0) => CDP-DG(15:0/15:0) + Pyrophosphate; enzyme: Phosphatidate cytidylyltransferase (CdsA-RA); EC 2.7.7.41
6. CDP-DG(15:0/15:0) + Glycerol 3-phosphate => Cytidine monophosphate + PGP(15:0/15:0); enzyme: CDP-diacylglycerol--glycerol-3-phosphate 3-phosphatidyltransferase (PL D); EC 2.7.8.5
7. Water + PGP(15:0/15:0) => PG(15:0/15:0) + Phosphate; enzyme: Phosphatidylglycerophosphatase and protein-tyrosine phosphatase 1 (PTPMT1)
8. PG(15:0/15:0) + CDP-DG(16:1(9Z)/16:1(9Z)) => Cytidine monophosphate + CL(15:0/15:0/16:1(9Z)/16:1(9Z)); enzyme: Probable cardiolipin synthase (CMP-forming) (CLS)

Linked pathways:
Glycolysis via Dihydroxyacetone phosphate

Proteins:
Phosphatidate cytidylyltransferase (CdsA-RA, B6IDT4); BcDNA.GH07066 (mino, Q9Y137); 1-acyl-sn-glycerol-3-phosphate acyltransferase (Agpat1, Q9VYJ4); Glycerol-3-phosphate dehydrogenase [NAD(+)], cytoplasmic (Gpdh, Q9VML0); CDP-diacylglycerol--glycerol-3-phosphate 3-phosphatidyltransferase (PL D, Q9VE36); Phosphatidylglycerophosphatase and protein-tyrosine phosphatase 1 (PTPMT1, Q9VCI6); Probable cardiolipin synthase (CMP-forming) (CLS, Q9VBN4)

Metabolites:
CDP-DG(15:0/15:0); CDP-DG(16:1(9Z)/16:1(9Z)); CL(15:0/15:0/16:1(9Z)/16:1(9Z)); Coenzyme A; Cytidine monophosphate; Cytidine triphosphate; Dihydroxyacetone phosphate; Glycerol 3-phosphate; Hydrogen Ion; LPA(15:0/0:0); NAD; NADH; PA(15:0/15:0); PG(15:0/15:0); PGP(15:0/15:0); Pentadecanoyl-CoA; Phosphate; Pyrophosphate; Water

References:
PMID 21676256, PMID 22409430, PMID 21985965, PMID 10731132, PMID 12537568, PMID 12537572